One subsystem of Pseudomonas_E_sp_S36_bc31_testmultiplegenomes (TheMEMOLab/SalmonMicrobialGenomeAtlas_SMGA), a genome-scale metabolic model of an organism or community that the file does not name: 11 reactions and 15 genes.
The model file names no subsystems; reactions are grouped by the subsystem or pathway that their identifiers have in BiGG, VMH, KEGG or MetaCyc, so a group may be only a fragment of its pathway.

- ATP + Pyruvate + Bicarbonate <-> H+ + ADP + Phosphate + Oxaloacetate in the cytosol. Pyruvate carbon dioxide ligase ADP forming (EC 6.4.1.1), encoded by Pseudomonas_E_sp._S36_bc31__testmultiplegenomes.RAST.CDS.2751 or Pseudomonas_E_sp._S36_bc31__testmultiplegenomes.RAST.CDS.4298 or Pseudomonas_E_sp._S36_bc31__testmultiplegenomes.RAST.CDS.4297.
- H2O + Acetyl-CoA + Oxaloacetate -> H+ + CoA + Citrate in the cytosol. acetyl CoA oxaloacetate C acetyltransferase thioester hydrolysing (EC 2.3.3.1, 2.3.3.16, 2.3.3.3), encoded by Pseudomonas_E_sp._S36_bc31__testmultiplegenomes.RAST.CDS.2433.
- Citrate <-> H2O + Cis-Aconitate in the cytosol. citrate hydro lyase cis aconitate forming (EC 4.2.1.3, 4.2.1.4), encoded by Pseudomonas_E_sp._S36_bc31__testmultiplegenomes.RAST.CDS.2363 or Pseudomonas_E_sp._S36_bc31__testmultiplegenomes.RAST.CDS.1741.
- Isocitrate <-> H2O + Cis-Aconitate in the cytosol. isocitrate hydro lyase cis aconitate forming (EC 4.2.1.3), encoded by Pseudomonas_E_sp._S36_bc31__testmultiplegenomes.RAST.CDS.2363 or Pseudomonas_E_sp._S36_bc31__testmultiplegenomes.RAST.CDS.1741.
- ATP + CoA + Succinate <-> ADP + Phosphate + Succinyl-CoA in the cytosol. Succinate CoA ligase ADP forming (EC 6.2.1.5), encoded by Pseudomonas_E_sp._S36_bc31__testmultiplegenomes.RAST.CDS.2424 and Pseudomonas_E_sp._S36_bc31__testmultiplegenomes.RAST.CDS.2425.
- Succinyl-CoA + Dihydrolipoamide <-> CoA + S-Succinyldihydrolipoamide in the cytosol. succinyl CoA enzyme N6 dihydrolipoyllysine S succinyltransferase (EC 2.3.1.61), encoded by Pseudomonas_E_sp._S36_bc31__testmultiplegenomes.RAST.CDS.2427.
- 3-Carboxy-1-hydroxypropyl-ThPP + Lipoamide <-> Thiamine diphosphate + S-Succinyldihydrolipoamide in the cytosol. R03316 (EC 1.2.4.2), encoded by Pseudomonas_E_sp._S36_bc31__testmultiplegenomes.RAST.CDS.2428.
- H+ + Thiamine diphosphate + 2-Oxoglutarate -> CO2 + 3-Carboxy-1-hydroxypropyl-ThPP in the cytosol. R00621 (EC 1.2.4.2), encoded by Pseudomonas_E_sp._S36_bc31__testmultiplegenomes.RAST.CDS.2428.
- L-Malate <-> H2O + Fumarate in the cytosol. S malate hydro lyase fumarate forming (EC 4.2.1.2), encoded by (Pseudomonas_E_sp._S36_bc31__testmultiplegenomes.RAST.CDS.6100 or Pseudomonas_E_sp._S36_bc31__testmultiplegenomes.RAST.CDS.3242) or Pseudomonas_E_sp._S36_bc31__testmultiplegenomes.RAST.CDS.5582.
- NADP+ + Isocitrate <-> H+ + NADPH + Oxalatosuccinate(3-) in the cytosol. Isocitrate NADP plus oxidoreductase (EC 1.1.1.42), encoded by Pseudomonas_E_sp._S36_bc31__testmultiplegenomes.RAST.CDS.453 or Pseudomonas_E_sp._S36_bc31__testmultiplegenomes.RAST.CDS.454.
- H+ + Oxalatosuccinate(3-) -> CO2 + 2-Oxoglutarate in the cytosol. oxalosuccinate carboxy lyase 2 oxoglutarate forming (EC 1.1.1.42, 4.1.1.-), encoded by Pseudomonas_E_sp._S36_bc31__testmultiplegenomes.RAST.CDS.454 or Pseudomonas_E_sp._S36_bc31__testmultiplegenomes.RAST.CDS.453.

Subsystem: Citrate cycle (TCA cycle)